Path2Models BMID000000141134: Pyrimidine metabolism
Organism: Clostridium cellulovorans (strain ATCC 35296 / DSM 3052 / OCM 3 / 743B)
72 reactions and 79 genes.
The model assigns no subsystems; reactions are grouped by the KEGG pathway of their KEGG reaction, so a group may be only a fragment of its pathway. Arrows are two-way because the pipeline did not curate directions.

1. ATP:UMP phosphotransferase, EC 2.7.4.14, 2.7.4.22, 2.7.4.25, 2.7.4.4
   UDP + ADP <=> ATP + UMP(2-)  (intracellular)
   Genes: Clocel_1776 or Clocel_2139 or MetaCyc_GIXD_125_MONOMER or MetaCyc_GIXD_1836_MONOMER or MetaCyc_GIXD_2204_MONOMER

2. UMP:diphosphate phospho-alpha-D-ribosyltransferase, EC 2.4.2.9
   uracil + 5-phosphoribosyl diphosphate <=> diphosphate(3-) + UMP(2-)  (intracellular)
   Genes: Clocel_1767 or Clocel_3061 or MetaCyc_GIXD_3148_MONOMER or MetaCyc_GIXD_1827_MONOMER

3. Orotidine-5'-phosphate:diphosphate phospho-alpha-D-ribosyl-transferase, EC 2.4.2.10
   orotate + 5-phosphoribosyl diphosphate <=> diphosphate(3-) + orotidine 5'-phosphate(3-)  (intracellular)
   Genes: Clocel_1558 or MetaCyc_GIXD_1617_MONOMER

4. orotidine-5'-phosphate carboxy-lyase (UMP-forming), EC 4.1.1.23
   H(+) + orotidine 5'-phosphate(3-) <=> CO(2) + UMP(2-)  (intracellular)
   Genes: Clocel_1555 or MetaCyc_GIXD_1614_MONOMER

5. ATP:uridine 5'-phosphotransferase, EC 2.7.1.48
   H(+) + ADP + UMP(2-) <=> uridine + ATP  (intracellular)
   Genes: Clocel_0689 or Clocel_1840 or MetaCyc_GIXD_726_MONOMER or MetaCyc_GIXD_1900_MONOMER

6. UTP:uridine 5'-phosphotransferase, EC 2.7.1.48
   2 H(+) + UDP + UMP(2-) <=> UTP (3-) + uridine  (intracellular)
   Genes: Clocel_0689 or Clocel_1840

7. GTP:uridine 5'-phosphotransferase, EC 2.7.1.48
   H(+) + uridine + GTP <=> H(+) + GDP(2-) + UMP(2-)  (intracellular)
   Genes: Clocel_0689 or Clocel_1840 or MetaCyc_GIXD_726_MONOMER or MetaCyc_GIXD_1900_MONOMER

8. GTP:cytidine 5'-phosphotransferase, EC 2.7.1.-, 2.7.1.48
   H(+) + cytidine + GTP <=> H(+) + GDP(2-) + CMP  (intracellular)
   Genes: Clocel_0689 or Clocel_1840

9. ITP:uridine 5'-phosphotransferase, EC 2.7.1.48
   2 H(+) + UMP(2-) + IDP <=> uridine + ITP(3-)  (intracellular)
   Genes: Clocel_0689 or Clocel_1840

10. ITP:cytidine 5'-phosphotransferase, EC 2.7.1.48
   2 H(+) + CMP + IDP <=> cytidine + ITP(3-)  (intracellular)
   Genes: Clocel_0689 or Clocel_1840

11. ATP:cytidine 5'-phosphotransferase, EC 2.7.1.-, 2.7.1.48, 2.7.1.76
   H(+) + CMP + ADP <=> ATP + cytidine  (intracellular)
   Genes: Clocel_0689 or Clocel_1840

12. UTP:cytidine 5'-phosphotransferase, EC 2.7.1.48
   2 H(+) + UDP + CMP <=> UTP (3-) + cytidine  (intracellular)
   Genes: Clocel_0689 or Clocel_1840

13. dATP:cytidine 5'-phosphotransferase, EC 2.7.1.48
   H(+) + CMP + dADP <=> dATP + cytidine  (intracellular)
   Genes: Clocel_0689 or Clocel_1840

14. dGTP:cytidine 5'-phosphotransferase, EC 2.7.1.48
   2 H(+) + CMP + dGDP <=> cytidine + dGTP(3-)  (intracellular)
   Genes: Clocel_0689 or Clocel_1840

15. dTTP:cytidine 5'-phosphotransferase, EC 2.7.1.48
   2 H(+) + dTDP + CMP <=> cytidine + dTTP(3-)  (intracellular)
   Genes: Clocel_0689 or Clocel_1840

16. dCTP:cytidine 5'-phosphotransferase, EC 2.7.1.48
   2 H(+) + CMP + dCDP <=> cytidine + dCTP(3-)  (intracellular)
   Genes: Clocel_0689 or Clocel_1840

17. dUTP:cytidine 5'-phosphotransferase, EC 2.7.1.48
   2 H(+) + CMP + dUDP <=> cytidine + dUTP(3-)  (intracellular)
   Genes: Clocel_0689 or Clocel_1840

18. Cytidine-5'-monophosphate phosphohydrolase, EC 3.1.3.1, 3.1.3.2, 3.1.3.5
   H2O + CMP <=> cytidine + phosphate  (intracellular)
   Genes: Clocel_1636 or Clocel_3445

19. Cytidine aminohydrolase, EC 3.5.4.5
   H(+) + H2O + cytidine <=> NH4(+) + uridine  (intracellular)
   Genes: Clocel_1449 or MetaCyc_GIXD_1507_MONOMER

20. UTP:ammonia ligase (ADP-forming), EC 6.3.4.2
   2 H(+) + CTP(3-) + ADP + phosphate <=> UTP (3-) + NH4(+) + ATP  (intracellular)
   Genes: Clocel_3082

21. dCMP aminohydrolase, EC 3.5.4.12, 3.5.4.14
   H(+) + H2O + dCMP(2-) <=> NH4(+) + dUMP  (intracellular)
   Genes: Clocel_2774 or MetaCyc_GIXD_55_MONOMER or MetaCyc_GIXD_192_MONOMER or MetaCyc_GIXD_299_MONOMER or MetaCyc_GIXD_2846_MONOMER

22. dUTP nucleotidohydrolase, EC 3.6.1.19, 3.6.1.23
   H2O + dUTP(3-) <=> H(+) + diphosphate(3-) + dUMP  (intracellular)
   Genes: Clocel_3684 or Clocel_1379 or MetaCyc_GIXD_4446_MONOMER or MetaCyc_GIXD_3771_MONOMER

23. ATP:dUMP phosphotransferase, EC 2.7.4.14, 2.7.4.22, 2.7.4.25, 2.7.4.4, 2.7.4.9, 2.7.4.-
   dUDP + ADP <=> dUMP + ATP  (intracellular)
   Genes: Clocel_0099

24. ATP:deoxyuridine 5'-phosphotransferase, EC 2.7.1.21, 2.7.1.76
   H(+) + dUMP + ADP <=> ATP + 2'-deoxyuridine  (intracellular)
   Genes: Clocel_3070 or MetaCyc_GIXD_3157_MONOMER

25. Deoxycytidine aminohydrolase, EC 3.5.4.14, 3.5.4.5
   H(+) + H2O + 2'-deoxycytidine <=> NH4(+) + 2'-deoxyuridine  (intracellular)
   Genes: Clocel_1449

26. deoxyuridine:orthophosphate 2-deoxy-D-ribosyltransferase, EC 2.4.2.1, 2.4.2.2, 2.4.2.23, 2.4.2.4
   2'-deoxyuridine + phosphate <=> uracil + 2-deoxy-alpha-D-ribose 1-phosphate(2-)  (intracellular)
   Genes: Clocel_0908 or Clocel_2041 or MetaCyc_GIXD_2106_MONOMER

27. thymidine:phosphate deoxy-alpha-D-ribosyltransferase, EC 2.4.2.2, 2.4.2.4
   thymidine + phosphate <=> thymine + 2-deoxy-alpha-D-ribose 1-phosphate(2-)  (intracellular)
   Genes: MetaCyc_GIXD_2106_MONOMER

28. Uridine:phosphate alpha-D-ribosyltransferase, EC 2.4.2.2, 2.4.2.3
   uridine + phosphate <=> uracil + alpha-D-ribose 1-phosphate(2-)  (intracellular)
   Genes: Clocel_4315 or MetaCyc_GIXD_4421_MONOMER or MetaCyc_GIXD_2106_MONOMER

29. Cytidine:orthophosphate alpha-D-ribosyltransferase, EC 2.4.2.2
   cytidine + phosphate <=> alpha-D-ribose 1-phosphate(2-) + cytosine  (intracellular)
   Genes: Clocel_2042

30. Cytidine ribohydrolase, EC 3.2.2.1, 3.2.2.3, 3.2.2.8
   H2O + cytidine <=> beta-D-ribose + cytosine  (intracellular)
   Genes: Clocel_2042

31. Cytosine aminohydrolase, EC 3.5.4.1
   H(+) + H2O + cytosine <=> NH4(+) + uracil  (intracellular)

32. dCTP aminohydrolase, EC 3.5.4.13, 3.5.4.14
   H(+) + H2O + dCTP(3-) <=> NH4(+) + dUTP(3-)  (intracellular)
   Genes: MetaCyc_GIXD_3771_MONOMER

33. dUTP:uridine 5'-phosphotransferase, EC 2.7.1.48
   2 H(+) + dUDP + UMP(2-) <=> uridine + dUTP(3-)  (intracellular)
   Genes: Clocel_0689 or Clocel_1840

34. 2'-Deoxyuridine 5'-triphosphate:oxydized-thioredoxin 2'-oxidoreductase, EC 1.17.4.2
   thioredoxin disulfide + H2O + dUTP(3-) <=> UTP (3-) + thioredoxin  (intracellular)
   Genes: Clocel_0343

35. 2'-Deoxyuridine 5'-diphosphate:oxidized-thioredoxin 2'-oxidoreductase, EC 1.17.4.1
   thioredoxin + UDP <=> thioredoxin disulfide + H2O + dUDP  (intracellular)
   Genes: Clocel_1597 or MetaCyc_GIXD_1656_MONOMER

36. ATP:dUDP phosphotransferase, EC 2.7.4.6
   H(+) + ATP + dUDP <=> dUTP(3-) + ADP  (intracellular)
   Genes: Clocel_1619

37. NADPH:oxidized-thioredoxin oxidoreductase, EC 1.6.4.5, 1.8.1.9
   H(+) + thioredoxin disulfide + NADPH <=> thioredoxin + NADP(+)  (intracellular)
   Genes: Clocel_1682 or Clocel_3681 or Clocel_4213 or MetaCyc_GIXD_1742_MONOMER

38. 2'-Deoxyuridine 5'-triphosphate:oxydized-thioredoxin 2'-oxidoreductase, EC 1.17.4.2
   thioredoxin + CTP(3-) <=> thioredoxin disulfide + H2O + dCTP(3-)  (intracellular)
   Genes: Clocel_0343

39. dCTP:uridine 5'-phosphotransferase, EC 2.7.1.48
   2 H(+) + dCDP + UMP(2-) <=> uridine + dCTP(3-)  (intracellular)
   Genes: Clocel_0689 or Clocel_1840

40. ATP:dCDP phosphotransferase, EC 2.7.4.6
   H(+) + ATP + dCDP <=> dCTP(3-) + ADP  (intracellular)
   Genes: Clocel_1619 or MetaCyc_GIXD_1678_MONOMER

41. Deoxycytidine triphosphate:DNA deoxynucleotidyltransferase (DNA-directed), EC 2.7.7.7
   diphosphate(3-) + DNA <=> dCTP(3-) + DNA  (intracellular)
   Genes: Clocel_0002 or Clocel_0050 or Clocel_0101 or Clocel_0386 or Clocel_0909 or Clocel_1407 or Clocel_1783 or Clocel_2730

42. deoxythymidine triphosphate:DNA deoxynucleotidyltransferase (DNA-directed), EC 2.7.7.7
   diphosphate(3-) + DNA <=> dTTP(3-) + DNA  (intracellular)
   Genes: Clocel_0002 or Clocel_0050 or Clocel_0101 or Clocel_0386 or Clocel_0909 or Clocel_1407 or Clocel_1783 or Clocel_2730

43. dTTP:uridine 5'-phosphotransferase, EC 2.7.1.48
   2 H(+) + dTDP + UMP(2-) <=> uridine + dTTP(3-)  (intracellular)
   Genes: Clocel_0689 or Clocel_1840

44. ATP:dTDP phosphotransferase, EC 2.7.4.6
   H(+) + dTDP + ATP <=> dTTP(3-) + ADP  (intracellular)
   Genes: Clocel_1619 or MetaCyc_GIXD_1678_MONOMER

45. dATP:uridine 5'-phosphotransferase, EC 2.7.1.48
   H(+) + dADP + UMP(2-) <=> dATP + uridine  (intracellular)
   Genes: Clocel_0689 or Clocel_1840

46. dGTP:uridine 5'-phosphotransferase, EC 2.7.1.48
   2 H(+) + dGDP + UMP(2-) <=> uridine + dGTP(3-)  (intracellular)
   Genes: Clocel_0689 or Clocel_1840

47. Uridine 5'-monophosphate phosphohydrolase, EC 3.1.3.1, 3.1.3.2, 3.1.3.25, 3.1.3.31, 3.1.3.5, 3.1.4.16
   H2O + UMP(2-) <=> uridine + phosphate  (intracellular)
   Genes: Clocel_1636 or Clocel_3445

48. 2'-Deoxycytidine diphosphate:oxidized-thioredoxin 2'-oxidoreductase, EC 1.17.4.1
   thioredoxin + CDP <=> thioredoxin disulfide + H2O + dCDP  (intracellular)
   Genes: Clocel_1597

49. ATP:dCMP phosphotransferase, EC 2.7.4.14, 2.7.4.25, 2.7.4.-
   dCDP + ADP <=> dCMP(2-) + ATP  (intracellular)
   Genes: Clocel_2139 or MetaCyc_GIXD_2204_MONOMER

50. 2'-Deoxycytidine 5'-monophosphate phosphohydrolase, EC 3.1.3.-, 3.1.3.5
   H2O + dCMP(2-) <=> 2'-deoxycytidine + phosphate  (intracellular)
   Genes: Clocel_1636 or Clocel_3445

51. dCDP nucleotidohydrolase, EC 3.6.1.12, 3.6.1.15, 3.6.1.19, 3.6.1.6, 3.6.1.9
   H2O + dCDP <=> H(+) + dCMP(2-) + phosphate  (intracellular)
   Genes: Clocel_2139

52. UTP:RNA uridylyltransferase, EC 2.7.7.48, 2.7.7.52, 2.7.7.6
   diphosphate(3-) + A 3'-phosphopolynucleotide <=> UTP (3-) + A 3'-phosphopolynucleotide  (intracellular)
   Genes: Clocel_1870 or Clocel_3704 or Clocel_3740 or Clocel_3741

53. polyribonucleotide:phosphate uridylyltransferase, EC 2.7.7.8
   UDP + A 3'-phosphopolynucleotide <=> A 3'-phosphopolynucleotide + phosphate  (intracellular)
   Genes: Clocel_1794

54. CTP:RNA cytidylyltransferase (DNA-directed), EC 2.7.7.48, 2.7.7.6
   A 3'-phosphopolynucleotide + CTP(3-) <=> diphosphate(3-) + A 3'-phosphopolynucleotide  (intracellular)
   Genes: Clocel_1870 or Clocel_3704 or Clocel_3740 or Clocel_3741

55. polyribonucleotide:phosphate cytidylyltransferase, EC 2.7.7.8
   CDP + A 3'-phosphopolynucleotide <=> A 3'-phosphopolynucleotide + phosphate  (intracellular)
   Genes: Clocel_1794

56. Uridine triphosphate pyrophosphohydrolase, EC 3.1.3.31, 3.1.4.1, 3.6.1.19, 3.6.1.23, 3.6.1.8, 3.6.1.9
   H(+) + diphosphate(3-) + UMP(2-) <=> UTP (3-) + H2O  (intracellular)
   Genes: Clocel_1379

57. ATP:UDP phosphotransferase, EC 2.7.4.6
   H(+) + UDP + ATP <=> UTP (3-) + ADP  (intracellular)
   Genes: Clocel_1619 or MetaCyc_GIXD_1678_MONOMER

58. UTP:L-glutamine amido-ligase (ADP-forming), EC 6.3.4.2
   2 H(+) + CTP(3-) + ADP + L-glutamate + phosphate <=> UTP (3-) + H2O + ATP + L-glutamine zwitterion  (intracellular)
   Genes: Clocel_3082 or MetaCyc_GIXD_3169_MONOMER

59. hydrogen-carbonate:L-glutamine amido-ligase (ADP-forming, carbamate-phosphorylating), EC 6.3.5.5
   H2O + 2 ATP + L-glutamine zwitterion + bicarbonate <=> 2 H(+) + carbamoyl phosphate(2-) + 2 ADP + L-glutamate + phosphate  (intracellular)
   Genes: Clocel_1562 or Clocel_1563 or Clocel_1964 or MetaCyc_GIXD_1621_MONOMER or MetaCyc_GIXD_1622_MONOMER or MetaCyc_GIXD_4149_MONOMER or MetaCyc_GIXD_4150_MONOMER

60. carbamoyl-phosphate:L-aspartate carbamoyltransferase, EC 2.1.3.2
   H(+) + N-carbamoyl-L-aspartate(2-) + phosphate <=> carbamoyl phosphate(2-) + L-aspartate(1-)  (intracellular)
   Genes: Clocel_1553 or MetaCyc_GIXD_1612_MONOMER

61. UTP phosphohydrolase, EC 3.1.3.31, 3.1.3.8, 3.6.1.15, 3.6.1.28, 3.6.1.3, 3.6.1.39, 3.6.1.5, 3.6.1.6, 3.6.1.9, 3.6.3.44, 3.6.4.1, 3.6.4.12, 3.6.4.13, 3.6.4.2, 3.6.4.8, 3.6.4.9
   H(+) + H(+) + UDP + phosphate <=> UTP (3-) + H2O  (intracellular)

62. 5,10-Methylenetetrahydrofolate:dUMP C-methyltransferase, EC 2.1.1.45
   (6R)-5,10-methylenetetrahydrofolate + dUMP <=> dTMP + dihydrofolate(2-)  (intracellular)
   Genes: Clocel_3889 or MetaCyc_GIXD_3995_MONOMER

63. ATP:dTMP phosphotransferase, EC 2.7.4.12, 2.7.4.9
   dTDP + ADP <=> dTMP + ATP  (intracellular)
   Genes: Clocel_0099 or MetaCyc_GIXD_133_MONOMER

64. Thymidylate 5'-phosphohydrolase, EC 3.1.3.35, 3.1.3.5
   H2O + dTMP <=> thymidine + phosphate  (intracellular)
   Genes: Clocel_1636 or Clocel_3445

65. ATP:thymidine 5'-phosphotransferase, EC 2.7.1.21
   H(+) + dTMP + ADP <=> ATP + thymidine  (intracellular)
   Genes: Clocel_3070 or MetaCyc_GIXD_3157_MONOMER

66. (S)-dihydroorotate:fumarate oxidoreductase, EC 1.3.98.1
   orotate + succinate(2-) <=> (S)-dihydroorotate + fumarate(2-)  (intracellular)
   Genes: Clocel_1557 or MetaCyc_GIXD_1616_MONOMER

67. (S)-dihydroorotate amidohydrolase, EC 3.5.2.3
   H2O + (S)-dihydroorotate <=> H(+) + N-carbamoyl-L-aspartate(2-)  (intracellular)
   Genes: Clocel_1554 or MetaCyc_GIXD_1613_MONOMER

68. (S)-dihydroorotate:quinone oxidoreductase, EC 1.3.5.2
   orotate + a quinol <=> a quinone + (S)-dihydroorotate  (intracellular)
   Genes: Clocel_1557

69. (S)-dihydroorotate:NAD+ oxidoreductase, EC 1.3.1.14, 1.3.3.2, 1.3.99.11
   H(+) + NADH(2-) + orotate <=> (S)-dihydroorotate + NAD(+)  (intracellular)
   Genes: Clocel_1557 or MetaCyc_GIXD_1616_MONOMER

70. ATP:CDP phosphotransferase, EC 2.7.4.3, 2.7.4.6
   H(+) + CDP + ATP <=> CTP(3-) + ADP  (intracellular)
   Genes: Clocel_1619 or MetaCyc_GIXD_1678_MONOMER

71. CTP phosphohydrolase, EC 3.1.3.2, 3.1.3.8, 3.1.4.16, 3.1.4.37, 3.6.1.15, 3.6.1.28, 3.6.1.3, 3.6.1.5, 3.6.1.6, 3.6.1.9, 3.6.3.44, 3.6.4.1, 3.6.4.12, 3.6.4.13, 3.6.4.2, 3.6.4.8, 3.6.4.9
   H2O + CTP(3-) <=> H(+) + CDP + phosphate  (intracellular)

72. ATP:CMP phosphotransferase, EC 2.7.4.14, 2.7.4.25, 2.7.4.3
   CDP + ADP <=> ATP + CMP  (intracellular)
   Genes: Clocel_2139 or MetaCyc_GIXD_2204_MONOMER